Cardiolipin Biosynthesis CL(22:5(7Z,10Z,13Z,16Z,19Z)/16:0/22:5(7Z,10Z,13Z,16Z,19Z)/16:1(9Z)) (SMP0095510, PW096531)

Organism: Rattus norvegicus
Category: Metabolic

Summary:
Cardiolipin (CL) is an important component of the inner mitochondrial membrane where it constitutes about 20% of the total lipid composition. It is essential for the optimal function of numerous enzymes that are involved in mitochondrial energy metabolism (Wikipedia). Cardiolipin biosynthesis occurs mainly in the mitochondria, but there also exists an alternative synthesis route for CDP-diacylglycerol that takes place in the endoplasmic reticulum. This second route may supplement this pathway. All membrane-localized enzymes are coloured dark green in the image. First, dihydroxyacetone phosphate (or glycerone phosphate) from glycolysis is used by the cytosolic enzyme glycerol-3-phosphate dehydrogenase [NAD(+)] to synthesize sn-glycerol 3-phosphate. Second, the mitochondrial outer membrane enzyme glycerol-3-phosphate acyltransferase esterifies an acyl-group to the sn-1 position of sn-glycerol 3-phosphate to form 1-acyl-sn-glycerol 3-phosphate (lysophosphatidic acid or LPA). Third, the enzyme 1-acyl-sn-glycerol-3-phosphate acyltransferase converts LPA into phosphatidic acid (PA or 1,2-diacyl-sn-glycerol 3-phosphate) by esterifying an acyl-group to the sn-2 position of the glycerol backbone. PA is then transferred to the inner mitochondrial membrane to continue cardiolipin synthesis. Fourth, magnesium-dependent phosphatidate cytidylyltransferase catalyzes the conversion of PA into CDP-diacylglycerol. Fifth, CDP-diacylglycerol--glycerol-3-phosphate 3-phosphatidyltransferase synthesizes phosphatidylglycerophosphate (PGP). Sixth, phosphatidylglycerophosphatase and protein-tyrosine phosphatase dephosphorylates PGP to form phosphatidylglycerol (PG). Last, cardiolipin synthase catalyzes the synthesis of cardiolipin by transferring a phosphatidyl group from a second CDP-diacylglycerol to PG. It requires a divalent metal cation cofactor.

Reactions and transport:
1. NADH + Dihydroxyacetone phosphate + Hydrogen Ion => NAD + Glycerol 3-phosphate; catalyst: Glycerol-3-phosphate dehydrogenase [NAD(+)], cytoplasmic (Gpd1l)
2. Clupanodonoyl-CoA + Glycerol 3-phosphate => Coenzyme A + LPA(22:5(7Z,10Z,13Z,16Z,19Z)/0:0); catalyst: Glycerol-3-phosphate acyltransferase 2, mitochondrial (Gpat2)
3. Palmityl-CoA + LPA(22:5(7Z,10Z,13Z,16Z,19Z)/0:0) => Coenzyme A + PA(22:5(7Z,10Z,13Z,16Z,19Z)/16:0); catalyst: 1-acylglycerol-3-phosphate O-acyltransferase 1
4. Transport: PA(22:5(7Z,10Z,13Z,16Z,19Z)/16:0) [Mitochondrial Outer Membrane] => PA(22:5(7Z,10Z,13Z,16Z,19Z)/16:0) [Mitochondrial Inner Membrane]
5. Cytidine triphosphate + PA(22:5(7Z,10Z,13Z,16Z,19Z)/16:0) => Pyrophosphate + CDP-DG(22:5(7Z,10Z,13Z,16Z,19Z)/16:0); catalyst: Phosphatidate cytidylyltransferase (Cds2); EC 2.7.7.41
6. Glycerol 3-phosphate + CDP-DG(22:5(7Z,10Z,13Z,16Z,19Z)/16:0) => Cytidine monophosphate + PGP(22:5(7Z,10Z,13Z,16Z,19Z)/16:0); catalyst: CDP-diacylglycerol--glycerol-3-phosphate 3-phosphatidyltransferase (Pgs1); EC 2.7.8.5
7. PGP(22:5(7Z,10Z,13Z,16Z,19Z)/16:0) + Water => PG(22:5(7Z,10Z,13Z,16Z,19Z)/16:0) + Phosphate; catalyst: Phosphatidylglycerophosphatase and protein-tyrosine phosphatase 1 (Ptpmt1)
8. PG(22:5(7Z,10Z,13Z,16Z,19Z)/16:0) + CDP-DG(22:5(7Z,10Z,13Z,16Z,19Z)/16:1(9Z)) => Cytidine monophosphate + CL(22:5(7Z,10Z,13Z,16Z,19Z)/16:0/22:5(7Z,10Z,13Z,16Z,19Z)/16:1(9Z)); catalyst: Cardiolipin synthase (CMP-forming) (Crls1)

Linked pathways:
Glycolysis via Dihydroxyacetone phosphate

Proteins:
Phosphatidate cytidylyltransferase (Cds2, G3V8W2); Phosphatidylglycerophosphatase and protein-tyrosine phosphatase 1 (Ptpmt1, G3V7B6); CDP-diacylglycerol--glycerol-3-phosphate 3-phosphatidyltransferase (Pgs1, D4A5W8); Cardiolipin synthase (CMP-forming) (Crls1, Q5U2V5); Glycerol-3-phosphate dehydrogenase [NAD(+)] (Gpd1l, D3ZAP9); Glycerol-3-phosphate acyltransferase 2, mitochondrial (Gpat2, D3ZI76); 1-acylglycerol-3-phosphate O-acyltransferase 1

Metabolites:
CDP-DG(22:5(7Z,10Z,13Z,16Z,19Z)/16:0); CDP-DG(22:5(7Z,10Z,13Z,16Z,19Z)/16:1(9Z)); CL(22:5(7Z,10Z,13Z,16Z,19Z)/16:0/22:5(7Z,10Z,13Z,16Z,19Z)/16:1(9Z)); Clupanodonoyl-CoA; Coenzyme A; Cytidine monophosphate; Cytidine triphosphate; Dihydroxyacetone phosphate; Glycerol 3-phosphate; Hydrogen Ion; LPA(22:5(7Z,10Z,13Z,16Z,19Z)/0:0); NAD; NADH; PA(22:5(7Z,10Z,13Z,16Z,19Z)/16:0); PG(22:5(7Z,10Z,13Z,16Z,19Z)/16:0); PGP(22:5(7Z,10Z,13Z,16Z,19Z)/16:0); Palmityl-CoA; Phosphate; Pyrophosphate; Water